# Cardiolipin Biosynthesis CL(20:5(5Z,8Z,11Z,14Z,17Z)/18:1(9Z)/22:5(7Z,10Z,13Z,16Z,19Z)/18:4(6Z,9Z,12Z,15Z)) (SMP0241212)

Organism: Homo sapiens
Category: Metabolite Pathway / Metabolic

## Summary
Cardiolipin (CL) is an important component of the inner mitochondrial membrane where it constitutes about 20% of the total lipid composition. It is essential for the optimal function of numerous enzymes that are involved in mitochondrial energy metabolism (Wikipedia). Cardiolipin biosynthesis occurs mainly in the mitochondria, but there also exists an alternative synthesis route for CDP-diacylglycerol that takes place in the endoplasmic reticulum. This second route may supplement this pathway. All membrane-localized enzymes are coloured dark green in the image. First, dihydroxyacetone phosphate (or glycerone phosphate) from glycolysis is used by the cytosolic enzyme glycerol-3-phosphate dehydrogenase [NAD(+)] to synthesize sn-glycerol 3-phosphate. Second, the mitochondrial outer membrane enzyme glycerol-3-phosphate acyltransferase esterifies an acyl-group to the sn-1 position of sn-glycerol 3-phosphate to form 1-acyl-sn-glycerol 3-phosphate (lysophosphatidic acid or LPA). Third, the enzyme 1-acyl-sn-glycerol-3-phosphate acyltransferase converts LPA into phosphatidic acid (PA or 1,2-diacyl-sn-glycerol 3-phosphate) by esterifying an acyl-group to the sn-2 position of the glycerol backbone. PA is then transferred to the inner mitochondrial membrane to continue cardiolipin synthesis. Fourth, magnesium-dependent phosphatidate cytidylyltransferase catalyzes the conversion of PA into CDP-diacylglycerol. Fifth, CDP-diacylglycerol--glycerol-3-phosphate 3-phosphatidyltransferase synthesizes phosphatidylglycerophosphate (PGP). Sixth, phosphatidylglycerophosphatase and protein-tyrosine phosphatase dephosphorylates PGP to form phosphatidylglycerol (PG). Last, cardiolipin synthase catalyzes the synthesis of cardiolipin by transferring a phosphatidyl group from a second CDP-diacylglycerol to PG. It requires a divalent metal cation cofactor.

## Proteins
Glycerol-3-phosphate dehydrogenase [NAD(+)], cytoplasmic (GPD1, P21695); 1-Acyl-sn-glycerol-3-phosphate acyltransferase epsilon (AGPAT5, Q9NUQ2); Phosphatidate cytidylyltransferase 2 (CDS2, O95674); CDP-diacylglycerol--glycerol-3-phosphate 3-phosphatidyltransferase, mitochondrial (PGS1, Q32NB8); Phosphatidylglycerophosphatase and protein-tyrosine phosphatase 1 (PTPMT1, Q8WUK0); Cardiolipin synthase (CRLS1, Q9UJA2); Glycerol-3-phosphate acyltransferase

## Genes in the diagram
GPAM

## Metabolites
Coenzyme A; Cytidine monophosphate; Cytidine triphosphate; Dihydroxyacetone phosphate; Eicosapentaenoyl-CoA; Glycerol 3-phosphate; Hydrogen Ion; LysoPA(20:5(5Z,8Z,11Z,14Z,17Z)/0:0); NAD; NADH; Oleoyl-CoA; PA(20:5(5Z,8Z,11Z,14Z,17Z)/18:1(9Z)); PG(16:0/16:0); Phosphate; Pyrophosphate; Water

## Reactions among these elements
1. Dihydroxyacetone phosphate + NADH => Glycerol 3-phosphate + NAD; catalyst: Glycerol-3-phosphate dehydrogenase [NAD(+)], cytoplasmic (GPD1)
2. Eicosapentaenoyl-CoA + Glycerol 3-phosphate => Coenzyme A + LysoPA(20:5(5Z,8Z,11Z,14Z,17Z)/0:0); catalyst: Glycerol-3-phosphate acyltransferase (GPAM)

## References
PMID 16678169, PMID 21173190, PMID 22409430, PMID 18238778, PMID 16460752, PMID 24549054, PMID 7772607, PMID 14702039, PMID 17974005